Intracellular demand in Acinetobacter baumannii strain 470.2122
Subsystem of iCN718 strain model 470.2122, a genome-scale metabolic model of Acinetobacter baumannii strain 470.2122. It holds 8 reactions.

Boundary reactions, cytosol, leaves the system: L-Methionine; protein; RNA c; Cav c; Phospholipid c; Lipids c; Lps c; Biomass: total.